Cardiolipin Biosynthesis CL(i-13:0/i-14:0/a-15:0/a-21:0) (SMP0057569, PW058490)

Organism: Homo sapiens
Category: Disease

Steps:
1. NADH + Dihydroxyacetone phosphate + Hydrogen Ion => NAD + Glycerol 3-phosphate; catalyst: Glycerol-3-phosphate dehydrogenase [NAD(+)], cytoplasmic (GPD1)
2. Isotridecanoyl-CoA + Glycerol 3-phosphate => Coenzyme A + LPA(i-13:0/0:0); catalyst: Glycerol-3-phosphate acyltransferase 1, mitochondrial (GPAM)
3. LPA(i-13:0/0:0) + Isotetradecanoyl-CoA => Coenzyme A + PA(i-13:0/i-14:0); catalyst: 1-acyl-sn-glycerol-3-phosphate acyltransferase epsilon (AGPAT5)
4. Cytidine triphosphate + PA(i-13:0/i-14:0) => CDP-DG(i-13:0/i-14:0) + Pyrophosphate; catalyst: Phosphatidate cytidylyltransferase 2 (CDS2); EC 2.7.7.41
5. CDP-DG(i-13:0/i-14:0) + Glycerol 3-phosphate => Cytidine monophosphate + PGP(i-13:0/i-14:0); catalyst: CDP-diacylglycerol--glycerol-3-phosphate 3-phosphatidyltransferase, mitochondrial (PGS1); EC 2.7.8.5
6. Water + PGP(i-13:0/i-14:0) => Phosphate + PG(i-13:0/i-14:0); catalyst: Phosphatidylglycerophosphatase and protein-tyrosine phosphatase 1 (PTPMT1)
7. CDP-DG(a-15:0/a-21:0) + PG(i-13:0/i-14:0) => Cytidine monophosphate + CL(i-13:0/i-14:0/a-15:0/a-21:0); catalyst: Cardiolipin synthase (CRLS1)

Linked pathways:
Glycolysis via Dihydroxyacetone phosphate

Proteins:
Phosphatidate cytidylyltransferase 2 (CDS2, O95674); Cardiolipin synthase (CRLS1, Q9UJA2); CDP-diacylglycerol--glycerol-3-phosphate 3-phosphatidyltransferase, mitochondrial (PGS1, Q32NB8); Glycerol-3-phosphate acyltransferase 1, mitochondrial (GPAM, Q9HCL2); Glycerol-3-phosphate dehydrogenase [NAD(+)], cytoplasmic (GPD1, P21695); Phosphatidylglycerophosphatase and protein-tyrosine phosphatase 1 (PTPMT1, Q8WUK0); 1-acyl-sn-glycerol-3-phosphate acyltransferase epsilon (AGPAT5, Q9NUQ2)

Metabolites:
CDP-DG(a-15:0/a-21:0); CDP-DG(i-13:0/i-14:0); CL(i-13:0/i-14:0/a-15:0/a-21:0); Coenzyme A; Cytidine monophosphate; Cytidine triphosphate; Dihydroxyacetone phosphate; Glycerol 3-phosphate; Hydrogen Ion; Isotetradecanoyl-CoA; Isotridecanoyl-CoA; LPA(i-13:0/0:0); NAD; NADH; PA(i-13:0/i-14:0); PG(i-13:0/i-14:0); PGP(i-13:0/i-14:0); Phosphate; Pyrophosphate; Water

Description:
Cardiolipin (CL) is an important component of the inner mitochondrial membrane where it constitutes about 20% of the total lipid composition. It is essential for the optimal function of numerous enzymes that are involved in mitochondrial energy metabolism. (Wikipedia) Cardiolipin biosynthesis occurs mainly in the mitochondria, but there also exists an alternative synthesis route for CDP-diacylglycerol that takes place in the endoplasmic reticulum. This second route may supplement this pathway. All membrane-localized enzymes are coloured dark green in the image. First, dihydroxyacetone phosphate (or glycerone phosphate) from glycolysis is used by the cytosolic enzyme glycerol-3-phosphate dehydrogenase [NAD(+)] to synthesize sn-glycerol 3-phosphate. Second, the mitochondrial outer membrane enzyme glycerol-3-phosphate acyltransferase esterifies an acyl-group to the sn-1 position of sn-glycerol 3-phosphate to form 1-acyl-sn-glycerol 3-phosphate (lysophosphatidic acid or LPA). Third, the enzyme 1-acyl-sn-glycerol-3-phosphate acyltransferase converts LPA into phosphatidic acid (PA or 1,2-diacyl-sn-glycerol 3-phosphate) by esterifying an acyl-group to the sn-2 position of the glycerol backbone. PA is then transferred to the inner mitochondrial membrane to continue cardiolipin synthesis. Fourth, magnesium-dependent phosphatidate cytidylyltransferase catalyzes the conversion of PA into CDP-diacylglycerol. Fifth, CDP-diacylglycerol--glycerol-3-phosphate 3-phosphatidyltransferase synthesizes phosphatidylglycerophosphate (PGP). Sixth, phosphatidylglycerophosphatase and protein-tyrosine phosphatase dephosphorylates PGP to form phosphatidylglycerol (PG). Last, cardiolipin synthase catalyzes the synthesis of cardiolipin by transferring a phosphatidyl group from a second CDP-diacylglycerol to PG. It requires a divalent metal cation cofactor. Newly synthesized cardiolipins undergo remodeling, a process carried out by the enzyme tafazzin. A mutated tafazzin gene disrupts this post-synthetic remodeling and causes Barth syndrome (BTHS), an X-linked human disease (PMID: 16973164). BTHS patients seem to lack acyl specificity and consequently, many potential cardiolipin species can exist (PMID: 16226238).

References:
PMID 16678169, PMID 21173190, PMID 22409430, PMID 18238778, PMID 16460752, PMID 24549054, PMID 7772607, PMID 14702039, PMID 17974005